AGORA2 Terrisporobacter nov ERR2221319: Transport, extracellular (part 2 of 2)
Organism: Terrisporobacter nov ERR2221319
140 reactions and 142 genes.

- ATP [cytosol] + Glycyl-L-glutamine [extracellular space] + H2O [cytosol] → ADP [cytosol] + Glycyl-L-glutamine [cytosol] + H+ [cytosol] + phosphate [cytosol]. Glycyl-L-glutamine transport via ABC system, encoded by (ERR2221319.contigs.RAST.CDS.3133 or ERR2221319.contigs.RAST.CDS.2664 or ERR2221319.contigs.RAST.CDS.3285 or ERR2221319.contigs.RAST.CDS.1547 or ERR2221319.contigs.RAST.CDS.2360) or (ERR2221319.contigs.RAST.CDS.2662 or ERR2221319.contigs.RAST.CDS.2358 or ERR2221319.contigs.RAST.CDS.1545) or (ERR2221319.contigs.RAST.CDS.2663 or ERR2221319.contigs.RAST.CDS.2359 or ERR2221319.contigs.RAST.CDS.1546) or ERR2221319.contigs.RAST.CDS.2782 or (ERR2221319.contigs.RAST.CDS.2356 or ERR2221319.contigs.RAST.CDS.1543 or ERR2221319.contigs.RAST.CDS.3286 or ERR2221319.contigs.RAST.CDS.2660).
- ATP [cytosol] + Glycyl-L-glutamate [extracellular space] + H2O [cytosol] → ADP [cytosol] + Glycyl-L-glutamate [cytosol] + H+ [cytosol] + phosphate [cytosol]. Glycyl-L-glutamate transport via ABC system, encoded by (ERR2221319.contigs.RAST.CDS.2664 or ERR2221319.contigs.RAST.CDS.3133 or ERR2221319.contigs.RAST.CDS.3285 or ERR2221319.contigs.RAST.CDS.1547 or ERR2221319.contigs.RAST.CDS.2360) or (ERR2221319.contigs.RAST.CDS.1545 or ERR2221319.contigs.RAST.CDS.2358 or ERR2221319.contigs.RAST.CDS.2662) or (ERR2221319.contigs.RAST.CDS.2359 or ERR2221319.contigs.RAST.CDS.1546 or ERR2221319.contigs.RAST.CDS.2663) or ERR2221319.contigs.RAST.CDS.2782 or (ERR2221319.contigs.RAST.CDS.2660 or ERR2221319.contigs.RAST.CDS.1543 or ERR2221319.contigs.RAST.CDS.2356 or ERR2221319.contigs.RAST.CDS.3286).
- Glycylleucine [extracellular space] + H+ [extracellular space] → Glycylleucine [cytosol] + H+ [cytosol]. Transport of Glycylleucine by the Apical Pept1 Amino Acid Transporters, encoded by (ERR2221319.contigs.RAST.CDS.2360 or ERR2221319.contigs.RAST.CDS.1547 or ERR2221319.contigs.RAST.CDS.3285 or ERR2221319.contigs.RAST.CDS.3133 or ERR2221319.contigs.RAST.CDS.2664) or (ERR2221319.contigs.RAST.CDS.2662 or ERR2221319.contigs.RAST.CDS.2358 or ERR2221319.contigs.RAST.CDS.1545) or (ERR2221319.contigs.RAST.CDS.2663 or ERR2221319.contigs.RAST.CDS.2359 or ERR2221319.contigs.RAST.CDS.1546) or ERR2221319.contigs.RAST.CDS.2782 or (ERR2221319.contigs.RAST.CDS.3286 or ERR2221319.contigs.RAST.CDS.2356 or ERR2221319.contigs.RAST.CDS.1543 or ERR2221319.contigs.RAST.CDS.2660).
- ATP [cytosol] + Glycyl-L-methionine [extracellular space] + H2O [cytosol] → ADP [cytosol] + Glycyl-L-methionine [cytosol] + H+ [cytosol] + phosphate [cytosol]. Glycyl-L-methionine transport via ABC system, encoded by (ERR2221319.contigs.RAST.CDS.3285 or ERR2221319.contigs.RAST.CDS.2664 or ERR2221319.contigs.RAST.CDS.3133 or ERR2221319.contigs.RAST.CDS.2360 or ERR2221319.contigs.RAST.CDS.1547) or (ERR2221319.contigs.RAST.CDS.1545 or ERR2221319.contigs.RAST.CDS.2358 or ERR2221319.contigs.RAST.CDS.2662) or (ERR2221319.contigs.RAST.CDS.1546 or ERR2221319.contigs.RAST.CDS.2359 or ERR2221319.contigs.RAST.CDS.2663) or ERR2221319.contigs.RAST.CDS.2782 or (ERR2221319.contigs.RAST.CDS.2660 or ERR2221319.contigs.RAST.CDS.3286 or ERR2221319.contigs.RAST.CDS.2356 or ERR2221319.contigs.RAST.CDS.1543).
- ATP [cytosol] + Glycylphenylalanine [extracellular space] + H2O [cytosol] → ADP [cytosol] + Glycylphenylalanine [cytosol] + H+ [cytosol] + phosphate [cytosol]. Glycyl-L-phenylalanine transport via ABC system, encoded by (ERR2221319.contigs.RAST.CDS.1547 or ERR2221319.contigs.RAST.CDS.2360 or ERR2221319.contigs.RAST.CDS.3133 or ERR2221319.contigs.RAST.CDS.2664 or ERR2221319.contigs.RAST.CDS.3285) or (ERR2221319.contigs.RAST.CDS.2358 or ERR2221319.contigs.RAST.CDS.2662 or ERR2221319.contigs.RAST.CDS.1545) or (ERR2221319.contigs.RAST.CDS.2663 or ERR2221319.contigs.RAST.CDS.1546 or ERR2221319.contigs.RAST.CDS.2359) or ERR2221319.contigs.RAST.CDS.2782 or (ERR2221319.contigs.RAST.CDS.2660 or ERR2221319.contigs.RAST.CDS.2356 or ERR2221319.contigs.RAST.CDS.1543 or ERR2221319.contigs.RAST.CDS.3286).
- ATP [cytosol] + Glycylproline [extracellular space] + H2O [cytosol] → ADP [cytosol] + Glycylproline [cytosol] + H+ [cytosol] + phosphate [cytosol]. Glycyl-L-proline transport via ABC system, encoded by (ERR2221319.contigs.RAST.CDS.2360 or ERR2221319.contigs.RAST.CDS.1547 or ERR2221319.contigs.RAST.CDS.3285 or ERR2221319.contigs.RAST.CDS.2664 or ERR2221319.contigs.RAST.CDS.3133) or (ERR2221319.contigs.RAST.CDS.2662 or ERR2221319.contigs.RAST.CDS.2358 or ERR2221319.contigs.RAST.CDS.1545) or (ERR2221319.contigs.RAST.CDS.1546 or ERR2221319.contigs.RAST.CDS.2359 or ERR2221319.contigs.RAST.CDS.2663) or ERR2221319.contigs.RAST.CDS.2782 or (ERR2221319.contigs.RAST.CDS.1543 or ERR2221319.contigs.RAST.CDS.2356 or ERR2221319.contigs.RAST.CDS.3286 or ERR2221319.contigs.RAST.CDS.2660).
- ATP [cytosol] + Glycyl-L-tyrosine [extracellular space] + H2O [cytosol] → ADP [cytosol] + Glycyl-L-tyrosine [cytosol] + H+ [cytosol] + phosphate [cytosol]. Glycyl-L-tyrosine transport via ABC system, encoded by (ERR2221319.contigs.RAST.CDS.3285 or ERR2221319.contigs.RAST.CDS.3133 or ERR2221319.contigs.RAST.CDS.2664 or ERR2221319.contigs.RAST.CDS.2360 or ERR2221319.contigs.RAST.CDS.1547) or (ERR2221319.contigs.RAST.CDS.1545 or ERR2221319.contigs.RAST.CDS.2662 or ERR2221319.contigs.RAST.CDS.2358) or (ERR2221319.contigs.RAST.CDS.2359 or ERR2221319.contigs.RAST.CDS.1546 or ERR2221319.contigs.RAST.CDS.2663) or ERR2221319.contigs.RAST.CDS.2782 or (ERR2221319.contigs.RAST.CDS.3286 or ERR2221319.contigs.RAST.CDS.1543 or ERR2221319.contigs.RAST.CDS.2356 or ERR2221319.contigs.RAST.CDS.2660).
- H2O [extracellular space] ⇌ H2O [cytosol]. H2O Transport via Diffusion, no gene assigned.
- ATP [cytosol] + H2O [cytosol] + Protoheme [extracellular space] → ADP [cytosol] + H+ [cytosol] + Protoheme [cytosol] + phosphate [cytosol]. Heme transport via ABC system (EC 3.6.3.41), encoded by unknown gene and ERR2221319.contigs.RAST.CDS.1612 and unknown gene.
- ATP [cytosol] + H2O [cytosol] + hexanesulfonate [extracellular space] → ADP [cytosol] + H+ [cytosol] + hexanesulfonate [cytosol] + phosphate [cytosol]. hexanesulfonate transport via ABC system, encoded by unknown genes and ERR2221319.contigs.RAST.CDS.1105.
- ATP [cytosol] + H2O [cytosol] + Hg2+ [cytosol] → ADP [cytosol] + H+ [cytosol] + Hg2+ [extracellular space] + phosphate [cytosol]. Mercury (Hg+2) ABC transporter, encoded by ERR2221319.contigs.RAST.CDS.490 or ERR2221319.contigs.RAST.CDS.3258.
- Hypoxanthine [extracellular space] → Hypoxanthine [cytosol]. Hypoxanthine transport irreversible, encoded by ERR2221319.contigs.RAST.CDS.298 or ERR2221319.contigs.RAST.CDS.3551.
- H+ [extracellular space] + L-isoleucine [extracellular space] ⇌ H+ [cytosol] + L-isoleucine [cytosol]. L-isoleucine reversible transport via proton symport, encoded by ERR2221319.contigs.RAST.CDS.787 or ERR2221319.contigs.RAST.CDS.2814 or ERR2221319.contigs.RAST.CDS.789 or ERR2221319.contigs.RAST.CDS.2815 or ERR2221319.contigs.RAST.CDS.2581 or ERR2221319.contigs.RAST.CDS.3367.
- H+ [extracellular space] + Inosine [extracellular space] ⇌ H+ [cytosol] + Inosine [cytosol]. Inosine Transport in via Proton Symport, Reversible, encoded by ERR2221319.contigs.RAST.CDS.2582.
- ATP [cytosol] + H2O [cytosol] + Isethionic acid [extracellular space] → ADP [cytosol] + H+ [cytosol] + Isethionic acid [cytosol] + phosphate [cytosol]. isethionate transport via ABC system, encoded by unknown gene and ERR2221319.contigs.RAST.CDS.1105 and unknown gene.
- Lactose [extracellular space] + Phosphoenolpyruvate [cytosol] → Lactose 6-phosphate [cytosol] + Pyruvate [cytosol]. Lactose transport via PEP:Pyr PTS (EC 2.8.3.1), encoded by ERR2221319.contigs.RAST.CDS.2640 or ERR2221319.contigs.RAST.CDS.2639 or ERR2221319.contigs.RAST.CDS.2640.
- L-cysteate(1-) [extracellular space] + ATP [cytosol] + H2O [cytosol] → L-cysteate(1-) [cytosol] + ADP [cytosol] + H+ [cytosol] + phosphate [cytosol]. L-cysteate transport via ABC system, encoded by ERR2221319.contigs.RAST.CDS.1105 and unknown genes.
- H+ [extracellular space] + L-leucine [extracellular space] ⇌ H+ [cytosol] + L-leucine [cytosol]. L-leucine reversible transport via proton symport, encoded by ERR2221319.contigs.RAST.CDS.787 or ERR2221319.contigs.RAST.CDS.789 or ERR2221319.contigs.RAST.CDS.2814 or ERR2221319.contigs.RAST.CDS.2815 or ERR2221319.contigs.RAST.CDS.2581 or ERR2221319.contigs.RAST.CDS.3367.
- H+ [extracellular space] + L-lactate [extracellular space] ⇌ H+ [cytosol] + L-lactate [cytosol]. L-Lactate Reversible Transport via Proton Symport, encoded by ERR2221319.contigs.RAST.CDS.1802.
- ATP [cytosol] + H2O [cytosol] + Maltose [extracellular space] → ADP [cytosol] + H+ [cytosol] + Maltose [cytosol] + phosphate [cytosol]. maltose transport via ABC system (EC 3.6.3.19), encoded by (ERR2221319.contigs.RAST.CDS.978 and (ERR2221319.contigs.RAST.CDS.1676 or ERR2221319.contigs.RAST.CDS.979) and unknown gene) or (ERR2221319.contigs.RAST.CDS.974 or ERR2221319.contigs.RAST.CDS.975).
- Maltose [extracellular space] + Phosphoenolpyruvate [cytosol] → Maltose 6-phosphate [cytosol] + Pyruvate [cytosol]. maltose transport via PEP:Pyr PTS, encoded by ERR2221319.contigs.RAST.CDS.503 and unknown gene and ERR2221319.contigs.RAST.CDS.1710 and ERR2221319.contigs.RAST.CDS.1710.
- D-Mannose [extracellular space] + Phosphoenolpyruvate [cytosol] → D-Mannose 6-phosphate [cytosol] + Pyruvate [cytosol]. D-mannose transport via PEP:Pyr PTS, encoded by ERR2221319.contigs.RAST.CDS.1443 or unknown genes and ERR2221319.contigs.RAST.CDS.503).
- ATP [cytosol] + H2O [cytosol] + L-methionyl-L-alanine [extracellular space] → ADP [cytosol] + H+ [cytosol] + L-methionyl-L-alanine [cytosol] + phosphate [cytosol]. L-methionyl-L-alanine transport via ABC system, encoded by (ERR2221319.contigs.RAST.CDS.2360 or ERR2221319.contigs.RAST.CDS.1547 or ERR2221319.contigs.RAST.CDS.3285 or ERR2221319.contigs.RAST.CDS.3133 or ERR2221319.contigs.RAST.CDS.2664) or (ERR2221319.contigs.RAST.CDS.1545 or ERR2221319.contigs.RAST.CDS.2662 or ERR2221319.contigs.RAST.CDS.2358) or (ERR2221319.contigs.RAST.CDS.2663 or ERR2221319.contigs.RAST.CDS.2359 or ERR2221319.contigs.RAST.CDS.1546) or ERR2221319.contigs.RAST.CDS.2782 or (ERR2221319.contigs.RAST.CDS.3286 or ERR2221319.contigs.RAST.CDS.1543 or ERR2221319.contigs.RAST.CDS.2356 or ERR2221319.contigs.RAST.CDS.2660).
- ATP [cytosol] + H2O [cytosol] + D-Methionine [extracellular space] → ADP [cytosol] + H+ [cytosol] + D-Methionine [cytosol] + phosphate [cytosol]. D-methionine transport via ABC system, encoded by (ERR2221319.contigs.RAST.CDS.2760 or ERR2221319.contigs.RAST.CDS.2269) and unknown gene and ERR2221319.contigs.RAST.CDS.2759.
- ATP [cytosol] + H2O [cytosol] + L-Methionine Sulfoxide [extracellular space] → ADP [cytosol] + H+ [cytosol] + L-Methionine Sulfoxide [cytosol] + phosphate [cytosol]. L-methionine S-oxide transport via ABC system, encoded by ERR2221319.contigs.RAST.CDS.2759 and unknown gene and (ERR2221319.contigs.RAST.CDS.2269 or ERR2221319.contigs.RAST.CDS.2760).
- ATP [cytosol] + H2O [cytosol] + L-methionine-R-sulfoxide [extracellular space] → ADP [cytosol] + H+ [cytosol] + L-methionine-R-sulfoxide [cytosol] + phosphate [cytosol]. L-methionine R-oxide transport via ABC system, encoded by unknown gene and ERR2221319.contigs.RAST.CDS.2759 and (ERR2221319.contigs.RAST.CDS.2760 or ERR2221319.contigs.RAST.CDS.2269).
- ATP [cytosol] + H2O [cytosol] + L-methionine [extracellular space] → ADP [cytosol] + H+ [cytosol] + L-methionine [cytosol] + phosphate [cytosol]. L-methionine transport via ABC system, encoded by (ERR2221319.contigs.RAST.CDS.2760 or ERR2221319.contigs.RAST.CDS.2269) and unknown gene and ERR2221319.contigs.RAST.CDS.2759.
- Menaquinone 7 [extracellular space] → Menaquinone 7 [cytosol]. Menaquinone secretion (menaquinone 7), no gene assigned.
- D-Mannitol [extracellular space] + Phosphoenolpyruvate [cytosol] → D-Mannitol 1-phosphate [cytosol] + Pyruvate [cytosol]. mannitol transport via PEP:Pyr PTS, encoded by ERR2221319.contigs.RAST.CDS.503 and unknown genes.
- H+ [extracellular space] + Mn2+ [extracellular space] → H+ [cytosol] + Mn2+ [cytosol]. manganese transport in via proton symport, no gene assigned.
- ATP [cytosol] + H2O [cytosol] + Molybdate [extracellular space] → ADP [cytosol] + H+ [cytosol] + Molybdate [cytosol] + phosphate [cytosol]. molybdate transport via ABC system (EC 3.6.3.29), encoded by ERR2221319.contigs.RAST.CDS.2297.
- ATP [cytosol] + H2O [cytosol] + 3-(n-Morpholino)Propanesulfonic Acid [extracellular space] → ADP [cytosol] + H+ [cytosol] + 3-(n-Morpholino)Propanesulfonic Acid [cytosol] + phosphate [cytosol]. MOPS transport via ABC system, encoded by unknown gene and ERR2221319.contigs.RAST.CDS.1105 and unknown gene.
- ATP [cytosol] + H2O [cytosol] + methanesulfonate [extracellular space] → ADP [cytosol] + H+ [cytosol] + methanesulfonate [cytosol] + phosphate [cytosol]. methanesulfonate transport via ABC system (periplasm), encoded by unknown genes and ERR2221319.contigs.RAST.CDS.1105.
- H+ [extracellular space] + Sodium [cytosol] ⇌ H+ [cytosol] + Sodium [extracellular space]. Sodium Proton Antiporter (H:Na Is 1:1), encoded by (ERR2221319.contigs.RAST.CDS.798 or ERR2221319.contigs.RAST.CDS.3545) or (ERR2221319.contigs.RAST.CDS.1855 or ERR2221319.contigs.RAST.CDS.1852) or ((ERR2221319.contigs.RAST.CDS.1855 or ERR2221319.contigs.RAST.CDS.1852) and (ERR2221319.contigs.RAST.CDS.3343 or ERR2221319.contigs.RAST.CDS.829)).
- Ammonium [extracellular space] ⇌ Ammonium [cytosol]. Transport of Ammonium ion (EC 3.2.1.18), no gene assigned.
- O2 [extracellular space] → O2 [cytosol]. O2 transport in via diffusion, no gene assigned.
- ATP [cytosol] + H2O [cytosol] + Lead [cytosol] → ADP [cytosol] + H+ [cytosol] + Lead [extracellular space] + phosphate [cytosol]. Lead (Pb+2) ABC transporter, encoded by ERR2221319.contigs.RAST.CDS.3258 or ERR2221319.contigs.RAST.CDS.490.
- H+ [extracellular space] + L-phenylalanine [extracellular space] ⇌ H+ [cytosol] + L-phenylalanine [cytosol]. L-phenylalanine reversible transport via proton symport, no gene assigned.
- ATP [cytosol] + H2O [cytosol] + phosphate [extracellular space] → ADP [cytosol] + H+ [cytosol] + 2 phosphate [cytosol]. phosphate transport via ABC system (EC 3.6.3.27), encoded by (ERR2221319.contigs.RAST.CDS.804 or ERR2221319.contigs.RAST.CDS.1490) and ERR2221319.contigs.RAST.CDS.1497 and ERR2221319.contigs.RAST.CDS.1496 and ERR2221319.contigs.RAST.CDS.1498.
- 3 Sodium [extracellular space] + phosphate [extracellular space] → 3 Sodium [cytosol] + phosphate [cytosol]. PIt7ir, encoded by ERR2221319.contigs.RAST.CDS.1477 or ERR2221319.contigs.RAST.CDS.3630.
- ATP [cytosol] + H2O [cytosol] + L-proline [extracellular space] → ADP [cytosol] + H+ [cytosol] + phosphate [cytosol] + L-proline [cytosol]. L-proline transport via ABC system, encoded by (ERR2221319.contigs.RAST.CDS.1648 or ERR2221319.contigs.RAST.CDS.2753) or ERR2221319.contigs.RAST.CDS.2754.
- Sodium [extracellular space] + L-proline [extracellular space] ⇌ Sodium [cytosol] + L-proline [cytosol]. proline transporter, encoded by ERR2221319.contigs.RAST.CDS.896.
- ATP [cytosol] + H2O [cytosol] + Putrescine [extracellular space] → ADP [cytosol] + H+ [cytosol] + phosphate [cytosol] + Putrescine [cytosol]. Putrescine-ABC transport (EC 3.6.3.31), encoded by (ERR2221319.contigs.RAST.CDS.947 or ERR2221319.contigs.RAST.CDS.1165) and unknown genes and (ERR2221319.contigs.RAST.CDS.874 or ERR2221319.contigs.RAST.CDS.1162) and ERR2221319.contigs.RAST.CDS.1164 and unknown gene and ERR2221319.contigs.RAST.CDS.1163.
- H+ [extracellular space] + Riboflavin [extracellular space] ⇌ H+ [cytosol] + Riboflavin [cytosol]. riboflavin transport in via proton symport reversible, encoded by ERR2221319.contigs.RAST.CDS.325.
- Phosphoenolpyruvate [cytosol] + Salicin [extracellular space] → Pyruvate [cytosol] + Salicin 6-phosphate [cytosol]. salicin transport via PEP:Pyr PTS, encoded by (ERR2221319.contigs.RAST.CDS.2791 or ERR2221319.contigs.RAST.CDS.1009) and unknown gene and ERR2221319.contigs.RAST.CDS.503 and (ERR2221319.contigs.RAST.CDS.1009 or ERR2221319.contigs.RAST.CDS.2791) and (ERR2221319.contigs.RAST.CDS.1009 or ERR2221319.contigs.RAST.CDS.2791).
- Phosphoenolpyruvate [cytosol] + D-glucitol [extracellular space] → Pyruvate [cytosol] + D-Sorbitol 6-phosphate [cytosol]. D sorbitol transport via PEPPyr PTS, encoded by ERR2221319.contigs.RAST.CDS.503 and unknown genes.
- H+ [extracellular space] + L-serine [extracellular space] ⇌ H+ [cytosol] + L-serine [cytosol]. L-serine reversible transport via proton symport, no gene assigned.
- ATP [cytosol] + H2O [cytosol] + Siroheme [extracellular space] → ADP [cytosol] + H+ [cytosol] + phosphate [cytosol] + Siroheme [cytosol]. Siroheme transport via ABC system, no gene assigned.
- H+ [extracellular space] + sulfate [extracellular space] ⇌ H+ [cytosol] + sulfate [cytosol]. sulfate transport in via proton symport, no gene assigned.
- ATP [cytosol] + H2O [cytosol] + Spermidine [extracellular space] → ADP [cytosol] + H+ [cytosol] + phosphate [cytosol] + Spermidine [cytosol]. spermidine transport via ABC system (EC 3.6.3.31), encoded by unknown gene and (ERR2221319.contigs.RAST.CDS.947 or ERR2221319.contigs.RAST.CDS.1165) and unknown genes and ERR2221319.contigs.RAST.CDS.1164 and (ERR2221319.contigs.RAST.CDS.874 or ERR2221319.contigs.RAST.CDS.1162) and ERR2221319.contigs.RAST.CDS.1163.
- H+ [extracellular space] + Succinate [extracellular space] ⇌ H+ [cytosol] + Succinate [cytosol]. succinate transport via proton symport, no gene assigned.
- Phosphoenolpyruvate [cytosol] + Sucrose [extracellular space] → Pyruvate [cytosol] + Sucrose 6-phosphate [cytosol]. sucrose transport via PEP:Pyr PTS (EC 2.7.1.69), encoded by unknown gene and ERR2221319.contigs.RAST.CDS.503 and unknown genes.
- ATP [cytosol] + H2O [cytosol] + sulfoacetate [extracellular space] → ADP [cytosol] + H+ [cytosol] + phosphate [cytosol] + sulfoacetate [cytosol]. sulfoacetate transport via ABC system, encoded by ERR2221319.contigs.RAST.CDS.1105 and unknown genes.
- ATP [cytosol] + H2O [cytosol] + Taurine [extracellular space] → ADP [cytosol] + H+ [cytosol] + phosphate [cytosol] + Taurine [cytosol]. taurine transport via ABC system (EC 3.6.3.36), encoded by unknown gene and ERR2221319.contigs.RAST.CDS.1105 and unknown gene.
- H+ [extracellular space] + Thymidine [extracellular space] ⇌ H+ [cytosol] + Thymidine [cytosol]. Thymidine Transport in via Proton Symport Reversible, encoded by ERR2221319.contigs.RAST.CDS.2582.
- ATP [cytosol] + H2O [cytosol] + Thiamin [extracellular space] → ADP [cytosol] + H+ [cytosol] + phosphate [cytosol] + Thiamin [cytosol]. thiamine transport via ABC system, no gene assigned.
- Phosphoenolpyruvate [cytosol] + Trehalose [extracellular space] → Pyruvate [cytosol] + alpha,alpha-Trehalose 6-phosphate [cytosol]. trehalose transport via PEP:Pyr PTS (EC 2.7.1.69), encoded by unknown genes and ERR2221319.contigs.RAST.CDS.503.
- H+ [extracellular space] + L-tryptophan [extracellular space] ⇌ H+ [cytosol] + L-tryptophan [cytosol]. L-tryptophan reversible transport via proton symport, encoded by ERR2221319.contigs.RAST.CDS.1873.
- H+ [extracellular space] + L-tyrosine [extracellular space] ⇌ H+ [cytosol] + L-tyrosine [cytosol]. L-tyrosine reversible transport via proton symport, no gene assigned.
- H+ [extracellular space] + uracil [extracellular space] → H+ [cytosol] + uracil [cytosol]. uracil transport in via proton symport, encoded by ERR2221319.contigs.RAST.CDS.2180.
- H+ [extracellular space] + Uridine [extracellular space] ⇌ H+ [cytosol] + Uridine [cytosol]. Uridine Transport in via Proton Symport Reversible, encoded by ERR2221319.contigs.RAST.CDS.2582.
- H+ [extracellular space] + L-valine [extracellular space] ⇌ H+ [cytosol] + L-valine [cytosol]. L-valine reversible transport via proton symport, encoded by ERR2221319.contigs.RAST.CDS.2581 or ERR2221319.contigs.RAST.CDS.3367 or ERR2221319.contigs.RAST.CDS.787 or ERR2221319.contigs.RAST.CDS.2814 or ERR2221319.contigs.RAST.CDS.789 or ERR2221319.contigs.RAST.CDS.2815.
- aldehydo-D-xylose [extracellular space] ⇌ aldehydo-D-xylose [cytosol]. D-Xylose Reversible Transport, encoded by ERR2221319.contigs.RAST.CDS.1639.
- L-glutamate [extracellular space] + Sodium [extracellular space] → L-glutamate [cytosol] + Sodium [cytosol]. Major Facilitator (Mfs) Tcdb:2.A.18.6.3, encoded by (ERR2221319.contigs.RAST.CDS.2277 or ERR2221319.contigs.RAST.CDS.3315) or (ERR2221319.contigs.RAST.CDS.1117 or ERR2221319.contigs.RAST.CDS.1116) or (ERR2221319.contigs.RAST.CDS.1091 or ERR2221319.contigs.RAST.CDS.3626).
- L-arginine [extracellular space] + Ornithine [cytosol] ⇌ L-arginine [cytosol] + Ornithine [extracellular space]. Y+Lat2 Utilized Transport, encoded by ERR2221319.contigs.RAST.CDS.1259 or ERR2221319.contigs.RAST.CDS.2321.
- Chloride [extracellular space] ⇌ Chloride [cytosol]. Major Facilitator(MFS) TCDB:2.A.1.14.6, encoded by ERR2221319.contigs.RAST.CDS.3140.
- ATP [cytosol] + Cu2+ [extracellular space] + H2O [cytosol] → ADP [cytosol] + Cu2+ [cytosol] + H+ [cytosol] + phosphate [cytosol]. Copper transport via ABC system (EC 3.6.3.4), encoded by ERR2221319.contigs.RAST.CDS.3258 or ERR2221319.contigs.RAST.CDS.490.
- ATP [cytosol] + Cu2+ [cytosol] + H2O [cytosol] → ADP [cytosol] + Cu2+ [extracellular space] + H+ [cytosol] + phosphate [cytosol]. Copper export via ATPase (EC 3.6.3, 3.6.3.4), encoded by ERR2221319.contigs.RAST.CDS.490 or ERR2221319.contigs.RAST.CDS.3258.
- ATP [cytosol] + H2O [cytosol] + magnesium [extracellular space] → ADP [cytosol] + H+ [cytosol] + magnesium [cytosol] + phosphate [cytosol]. magnesium transport via ABC system (EC 3.6.3.2), no gene assigned.
- magnesium [cytosol] ⇌ magnesium [extracellular space]. magnesium transport in/out via permease (no H+), encoded by ERR2221319.contigs.RAST.CDS.3402.
- ATP [cytosol] + H2O [cytosol] + D-ribose [cytosol] → ADP [cytosol] + H+ [cytosol] + phosphate [cytosol] + D-ribose [extracellular space]. D-ribose transport out via ABC system, encoded by (ERR2221319.contigs.RAST.CDS.2801 or ERR2221319.contigs.RAST.CDS.2283) and (ERR2221319.contigs.RAST.CDS.2802 or ERR2221319.contigs.RAST.CDS.3422 or ERR2221319.contigs.RAST.CDS.2284) and ERR2221319.contigs.RAST.CDS.2282 and (ERR2221319.contigs.RAST.CDS.2285 or ERR2221319.contigs.RAST.CDS.2803).
- ATP [cytosol] + H2O [cytosol] + D-ribose [extracellular space] → ADP [cytosol] + H+ [cytosol] + phosphate [cytosol] + D-ribose [cytosol]. D-ribose transport via ABC system (EC 3.6.3.17), encoded by (ERR2221319.contigs.RAST.CDS.2803 or ERR2221319.contigs.RAST.CDS.2285) and (ERR2221319.contigs.RAST.CDS.3422 or ERR2221319.contigs.RAST.CDS.2802 or ERR2221319.contigs.RAST.CDS.2284) and ERR2221319.contigs.RAST.CDS.2282 and (ERR2221319.contigs.RAST.CDS.2801 or ERR2221319.contigs.RAST.CDS.2283).